Tyrosine metabolism in Streptococcus mutans TCI 163
Subsystem of AGORA2 Streptococcus mutans TCI 163, a genome-scale metabolic model of Streptococcus mutans TCI 163, version 2.01. It holds 5 reactions and 14 genes.

1. 3, 4-Dihydroxyphenylethyleneglycol:NAD+ Oxidoreductase, EC 1.1.1.1
   3,4-Dihydroxymandelaldehyde + H+ + NADH ⇌ 3,4-Dihydroxyphenylethyleneglycol + NAD+  (cytosol)
   Genes: K7W_RS0100630 or K7W_RS0108380

2. prephenate dehydrogenase, EC 1.3.1.12
   NAD+ + Prephenate → 3-(4-hydroxyphenyl)pyruvate + CO2 + NADH  (cytosol)
   Genes: K7W_RS0103450 or WP_002261935.1

3. Tyrosine Transaminase, EC 2.6.1.1, 2.6.1.5, 2.6.1.57, 2.6.1.9
   2-Oxoglutarate + L-tyrosine ⇌ 3-(4-hydroxyphenyl)pyruvate + L-glutamate  (cytosol)
   Genes: (K7W_RS0103605 or WP_002263716.1 or K7W_RS0102855 or K7W_RS0105895) or K7W_RS0100130 or ((K7W_RS0105715 or WP_019805428.1) and unknown gene)

4. PrephenateNADP+ oxidoreductase(decarboxylating), EC 1.3.1.13
   NADP+ + Prephenate → 3-(4-hydroxyphenyl)pyruvate + CO2 + NADPH  (cytosol)
   Genes: WP_002261935.1 or K7W_RS0103450

5. ATP:[protein]-L-tyrosine O-phosphotransferase (receptor-type)
   ATP + H+ + Protein tyrosine ⇌ Protein Tyrosine Phosphate + ADP  (cytosol)
   Genes: WP_002267940.1 or WP_019316524.1 or WP_002263236.1

Genes: K7W_RS0100630, K7W_RS0108380, K7W_RS0103450, WP_002261935.1, WP_002267940.1, WP_019316524.1, WP_002263236.1, K7W_RS0103605, WP_002263716.1, K7W_RS0102855, K7W_RS0105895, K7W_RS0100130, K7W_RS0105715, WP_019805428.1